Path2Models BMID000000141906: Tropane, piperidine and pyridine alkaloid biosynthesis
Organism: Aggregatibacter actinomycetemcomitans serotype C (strain D11S-1)
2 reactions and 4 genes.
The model assigns no subsystems; reactions are grouped by the KEGG pathway of their KEGG reaction, so a group may be only a fragment of its pathway. Arrows are two-way because the pipeline did not curate directions.

- 2-oxoglutarate + L-phenylalanine ⇌ keto-phenylpyruvate + L-glutamate in the intracellular. L-Phenylalanine:2-oxoglutarate aminotransferase (EC 2.6.1.1, 2.6.1.24, 2.6.1.42, 2.6.1.5, 2.6.1.57, 2.6.1.58, 2.6.1.60, 2.6.1.7, 2.6.1.9), encoded by D11S_1792 or D11S_1804 or D11S_1340 or MetaCyc_GJBF_1339_MONOMER.
- pyruvate + L-phenylalanine ⇌ keto-phenylpyruvate + L-alanine zwitterion in the intracellular. L-phenylalanine:pyruvate aminotransferase (EC 2.6.1.58), encoded by D11S_1340 or D11S_1792 or D11S_1804.